Path2Models BMID000000140826: Glutathione metabolism
Organism: Halothiobacillus neapolitanus (strain ATCC 23641 / c2)
15 reactions and 21 genes.
The model assigns no subsystems; reactions are grouped by the KEGG pathway of their KEGG reaction, so a group may be only a fragment of its pathway. Arrows are two-way because the pipeline did not curate directions.

- CO(2) + D-ribulose 5-phosphate(2-) + NADPH ⇌ 6-phosphonatooxy-D-gluconate + NADP(+) in the intracellular. 6-phospho-D-gluconate:NADP+ 2-oxidoreductase (decarboxylating) (EC 1.1.1.-, 1.1.1.44), encoded by Hneap_0997 or MetaCyc_GIVV_51_MONOMER or MetaCyc_GIVV_1032_MONOMER. KEGG R01528.
- H(+) + 6-O-phosphono-D-glucono-1,5-lactone + NADPH ⇌ NADP(+) + beta-D-glucose 6-phosphate(2-) in the intracellular. D-glucose-6-phosphate:NADP+ 1-oxidoreductase (EC 1.1.1.49), encoded by Hneap_0996 or MetaCyc_GIVV_1031_MONOMER. KEGG R00835, R02736.
- CO(2) + 2-oxoglutarate + NADPH ⇌ NADP(+) + isocitrate(3-) in the intracellular. Isocitrate:NADP+ oxidoreductase (decarboxylating) (EC 1.1.1.42), encoded by Hneap_0618. KEGG R00267.
- H(+) + glutathione disulfide(2-) + NADPH ⇌ NADP(+) + 2 glutathione in the intracellular. glutathione:NADP+ oxidoreductase (EC 1.6.4.2, 1.8.1.7), encoded by Hneap_2174 or MetaCyc_GIVV_2226_MONOMER. KEGG R00115.
- hydrogen peroxide + 2 glutathione ⇌ glutathione disulfide(2-) + 2 H2O in the intracellular. glutathione:hydrogen-peroxide oxidoreductase (EC 1.11.1.9), encoded by Hneap_1409 or MetaCyc_GIVV_1454_MONOMER. KEGG R00274.
- lipid + glutathione disulfide(2-) + 2 H2O ⇌ alkyl hydroperoxide + 2 glutathione in the intracellular. glutathione:lipid-hydroperoxide oxidoreductase (EC 1.11.1.12), encoded by MetaCyc_GIVV_1454_MONOMER. KEGG R03167.
- H(+) + glutathione + ADP + phosphate ⇌ glycine + ATP + L-gamma-glutamyl-L-cysteinate(1-) in the intracellular. gamma-L-glutamyl-L-cysteine:glycine ligase (ADP-forming) (EC 6.3.2.3), encoded by Hneap_0512 or MetaCyc_GIVV_527_MONOMER. KEGG R00497.
- H(+) + L-gamma-glutamyl-L-cysteinate(1-) + ADP + phosphate ⇌ ATP + L-cysteine zwitterion + L-glutamate in the intracellular. L-glutamate:L-cysteine gamma-ligase (ADP-forming) (EC 6.3.2.2), encoded by Hneap_0513 or MetaCyc_GIVV_528_MONOMER. KEGG R00894.
- H2O + L-cysteinylglycine ⇌ glycine + L-cysteine zwitterion in the intracellular. L-cysteinylglycine dipeptidase (EC 3.4.11.1, 3.4.11.2, 3.4.11.23, 3.4.13.-, 3.4.13.18, 3.4.13.3), encoded by Hneap_1034 or Hneap_0978 or MetaCyc_GIVV_1009_MONOMER. KEGG R00899.
- H2O + R-S-Cysteinylglycine ⇌ S-alkyl-L-cysteine + glycine in the intracellular. R04951 (EC 3.4.11.1, 3.4.11.2, 3.4.11.23, 3.4.13.-), encoded by Hneap_1034 or Hneap_0978. KEGG R04951.
- H2O + R-S-Glutathione ⇌ H(+) + R-S-Cysteinylglycine + L-glutamate in the intracellular. (5-Glutamyl)-peptide:amino-acid 5-glutamyltransferase (EC 2.3.2.2), encoded by Hneap_0026 or Hneap_0829. KEGG R03916.
- H2O + glutathione ⇌ L-cysteinylglycine + L-glutamate in the intracellular. glutathione gamma-glutamylaminopeptidase (EC 2.3.2.2, 3.4.11.4, 3.4.19.13), encoded by Hneap_0026 or Hneap_0829. KEGG R00494.
- H(+) + an L-amino acid + glutathione ⇌ 5-L-glutamyl amino acid + L-cysteinylglycine in the intracellular. glutathione:L-amino-acid 5-glutamyltransferase (EC 2.3.2.2), encoded by Hneap_0026 or Hneap_0829 or MetaCyc_GIVV_26_MONOMER or MetaCyc_GIVV_858_MONOMER. KEGG R01262.
- H(+) + an L-amino acid + 5-oxo-L-prolinate ⇌ 5-L-glutamyl amino acid in the intracellular. (5-L-Glutamyl)-L-amino-acid 5-glutamyltransferase (cyclizing) (EC 2.3.2.4), no gene assigned. KEGG R03749.
- 2 H2O + ATP + 5-oxo-L-prolinate ⇌ H(+) + ADP + L-glutamate + phosphate in the intracellular. 5-oxo-L-proline amidohydrolase (ATP-hydrolysing) (EC 3.5.2.9), no gene assigned. KEGG R00251.

Genes: Hneap_0997, MetaCyc_GIVV_51_MONOMER, MetaCyc_GIVV_1032_MONOMER, Hneap_0996, MetaCyc_GIVV_1031_MONOMER, Hneap_1034, Hneap_0978, Hneap_0026, Hneap_0829, Hneap_1409, MetaCyc_GIVV_1454_MONOMER, Hneap_0618, Hneap_0512, MetaCyc_GIVV_527_MONOMER, Hneap_0513, MetaCyc_GIVV_528_MONOMER, MetaCyc_GIVV_1009_MONOMER, MetaCyc_GIVV_26_MONOMER, MetaCyc_GIVV_858_MONOMER, Hneap_2174, MetaCyc_GIVV_2226_MONOMER